A KEGG organism pathway
Organism: Gossypium hirsutum (upland cotton) (Eukaryotes > Plants > Eudicots > Mallow family) (part 7 of 16)
Derived from the reference map by orthology, which does not show that the pathway is active here.

Reaction sequence 83:
Step 3: UDP-4-keto-rhamnose <=> UDP-L-rhamnose. UDP-4-keto-rhamnose + NADPH + H+ <=> UDP-L-rhamnose + NADP+ (R08705, EC 1.1.1.-). Catalysed by 3,5-epimerase/4-reductase: 107929277, 107963680.

Reaction sequence 84:
Step 1: myo-Inositol <=> D-Glucuronate. myo-Inositol + Oxygen <=> D-Glucuronate + H2O (R01184, EC 1.13.99.1). Catalysed by inositol oxygenase: 107901146, 107906127, 107916332, 107939761, 107942200, 107944854, 107946835, 107962696, 121229363.
Step 2: D-Glucuronate <=> D-Glucuronate 1-phosphate. ATP + D-Glucuronate <=> ADP + D-Glucuronate 1-phosphate (R01476, EC 2.7.1.43). Catalysed by glucuronokinase: 107892133, 107892244.
Step 3: D-Glucuronate 1-phosphate <=> UDP-glucuronate. UTP + D-Glucuronate 1-phosphate <=> Diphosphate + UDP-glucuronate (R01381, EC 2.7.7.64). Catalysed by UDP-sugar pyrophosphorylase: 107897588, 107938693, 107939552, 107949516.

Reaction sequence 85:
Step 1: Sulfate <=> Adenylyl sulfate. ATP + Sulfate <=> Diphosphate + Adenylyl sulfate (R00529, EC 2.7.7.4). Catalysed by 3'-phosphoadenosine 5'-phosphosulfate synthase: 107905497, 107927791, 107928532, 107929131, 107941612, 107958236.
Step 2: Adenylyl sulfate <=> Sulfite. AMP + Sulfite + Glutathione disulfide <=> Adenylyl sulfate + 2 Glutathione (R05717, EC 1.8.4.9). Catalysed by adenylyl-sulfate reductase (glutathione): 107900590, 107905918, 107958280, 107961997.
Step 3: Sulfite <=> Hydrogen sulfide. Hydrogen sulfide + 6 Oxidized ferredoxin + 3 H2O <=> Sulfite + 6 Reduced ferredoxin + 6 H+ (R00859, EC 1.8.7.1). Catalysed by sulfite reductase (ferredoxin): 107945202, 107954292, 121225318.

Reaction sequence 86:
Step 1: L-Serine <=> O-Acetyl-L-serine. L-Serine + Acetyl-CoA <=> O-Acetyl-L-serine + CoA (R00586, EC 2.3.1.30). Catalysed by serine O-acetyltransferase: 107894457, 107898601, 107917840, 107918549, 107922331, 107932018, 107937839, 107943733.
Step 2: O-Acetyl-L-serine + Hydrogen sulfide <=> L-Cysteine. O-Acetyl-L-serine + Hydrogen sulfide <=> L-Cysteine + Acetate (R00897, EC 2.5.1.47). Catalysed by cysteine synthase: 107893216, 107893217, 107893759, 107894720, 107899147, 107919896, 107919897, 107922294, 107928527, 107928580, 107931162, 121221006, 121221029; L-3-cyanoalanine synthase/ cysteine synthase: 107911578, 107911579, 107924412.

Reaction sequence 87:
Step 1: L-Arginine <=> L-Ornithine. L-Arginine + H2O <=> L-Ornithine + Urea (R00551, EC 3.5.3.1). Catalysed by arginase: 107914032.
Step 2: L-Ornithine <=> Putrescine. L-Ornithine <=> Putrescine + CO2 (R00670, EC 4.1.1.17). Catalysed by ornithine decarboxylase: 107888839, 107888902, 107926754.

Reaction sequence 88:
Step 1: L-Glutamate <=> gamma-L-Glutamyl-L-cysteine. ATP + L-Glutamate + L-Cysteine <=> ADP + Orthophosphate + gamma-L-Glutamyl-L-cysteine (R00894, EC 6.3.2.2). Catalysed by glutamate---cysteine ligase: 107890686, 107896479.
Step 2: gamma-L-Glutamyl-L-cysteine <=> Glutathione. ATP + gamma-L-Glutamyl-L-cysteine + Glycine <=> ADP + Orthophosphate + Glutathione (R00497, EC 6.3.2.3). Catalysed by glutathione synthase: 107913581, 107935203.

Reaction sequence 89:
Step 1: Sphingosine <=> Sphingosine 1-phosphate. Sphingosine + ATP <=> Sphingosine 1-phosphate + ADP (R01926, EC 2.7.1.91). Catalysed by sphingosine kinase: 107914002, 107924409, 107925234, 121208545.
Step 2: Sphingosine 1-phosphate <=> Ethanolamine phosphate. Sphingosine 1-phosphate <=> Ethanolamine phosphate + Hexadecenal (R06516, EC 4.1.2.27). Catalysed by sphinganine-1-phosphate aldolase: 107916557, 107922384.

Reaction sequence 90:
Step 1: p-Coumaroyl-CoA <=> Isoliquiritigenin. p-Coumaroyl-CoA + 3 Malonyl-CoA + NADPH + H+ <=> Isoliquiritigenin + 4 CoA + 3 CO2 + NADP+ + H2O (R06568, EC 2.3.1.170). Catalysed by chalcone synthase: 107888447, 107888463, 107897115, 107897841, 107897842, 107912380, 107914126, 107914136, 107914891, 107914895, 107915293, 107927759, 107934810, 107934821, 107957085; chalcone reductase: 107898653, 107933372.
Step 2: Isoliquiritigenin <=> Liquiritigenin (R06556, EC 5.5.1.6). Catalysed by chalcone isomerase: 107886193, 107931587, 107940815, 107962221.

Reaction sequence 91:
Step 1: Homogentisate + all-trans-Nonaprenyl diphosphate <=> 2-Methyl-6-solanyl-1,4-benzoquinol. Homogentisate + all-trans-Nonaprenyl diphosphate <=> 2-Methyl-6-solanyl-1,4-benzoquinol + Diphosphate + CO2 (R08782, EC 2.5.1.117). Catalysed by homogentisate solanesyltransferase: 107889470, 107891223.
Step 2: 2-Methyl-6-solanyl-1,4-benzoquinol <=> Plastoquinol-9. S-Adenosyl-L-methionine + 2-Methyl-6-solanyl-1,4-benzoquinol <=> S-Adenosyl-L-homocysteine + Plastoquinol-9 (R10709, EC 2.1.1.295). Catalysed by MPBQ/MSBQ methyltransferase: 107897057, 107902204, 107914985, 107915302, 107924420, 107924562, 107927797, 107941613.

Reaction sequence 92:
Step 1: L-Arabinose <=> beta-L-Arabinose 1-phosphate. ATP + L-Arabinose <=> ADP + beta-L-Arabinose 1-phosphate (R01754, EC 2.7.1.46). Catalysed by L-arabinokinase: 107894141, 107961691.
Step 2: beta-L-Arabinose 1-phosphate <=> UDP-L-arabinose. UTP + beta-L-Arabinose 1-phosphate <=> Diphosphate + UDP-L-arabinose (R03077, EC 2.7.7.64). Catalysed by UDP-sugar pyrophosphorylase: 107897588, 107938693, 107939552, 107949516.

Reaction sequence 93:
Step 1: GDP-mannose <=> GDP-4-dehydro-6-deoxy-D-mannose. GDP-mannose <=> GDP-4-dehydro-6-deoxy-D-mannose + H2O (R00888, EC 4.2.1.47). Catalysed by GDPmannose 4,6-dehydratase: 107911032, 107913008, 107920531.
Step 2: GDP-4-dehydro-6-deoxy-D-mannose <=> GDP-L-fucose. GDP-L-fucose + NADP+ <=> GDP-4-dehydro-6-deoxy-D-mannose + NADPH + H+ (R05692, EC 1.1.1.271). Catalysed by GDP-L-fucose synthase: 107907461, 107944887.

Reaction sequence 94:
Step 1: L-Fucose <=> L-Fucose 1-phosphate. ATP + L-Fucose <=> ADP + L-Fucose 1-phosphate (R03161, EC 2.7.1.52). Catalysed by fucokinase / fucose-1-phosphate guanylyltransferase: 121224126.
Step 2: L-Fucose 1-phosphate <=> GDP-L-fucose. GTP + L-Fucose 1-phosphate <=> Diphosphate + GDP-L-fucose (R01951, EC 2.7.7.30). Catalysed by fucokinase / fucose-1-phosphate guanylyltransferase: 121224126.

Reaction sequence 95 (genes listed for only part of it):
Step 1: trans,trans-Farnesyl diphosphate <=> Presqualene diphosphate. 2 trans,trans-Farnesyl diphosphate <=> Diphosphate + Presqualene diphosphate (R00702, EC 2.5.1.21). Catalysed by farnesyl-diphosphate farnesyltransferase: 107908820, 107928014, 107928928, 107937000.
Step 2: Presqualene diphosphate <=> Squalene. Presqualene diphosphate + NADPH + H+ <=> Diphosphate + Squalene + NADP+ (R02872, EC 2.5.1.21). Catalysed by farnesyl-diphosphate farnesyltransferase: 107908820, 107928014, 107928928, 107937000.
Step 3: Squalene <=> (S)-2,3-Epoxysqualene. Squalene + Oxygen + [Reduced NADPH---hemoprotein reductase] <=> (S)-2,3-Epoxysqualene + [Oxidized NADPH---hemoprotein reductase] + H2O (R02874, EC 1.14.14.17). Catalysed by squalene monooxygenase: 107898505, 107898506, 107898507, 107898509, 107898510, 107898512, 107905167, 107908577, 107916766, 107930592, 107934884, 107934890, 107934901, 107934916, 107934957, 107935261, 107938317, 107938857, 107950526, 107957887.
Step 4: (S)-2,3-Epoxysqualene <=> Lanosterol. Reaction R03199. No gene is listed for this step.
Step 5: Lanosterol <=> 4,4-Dimethyl-5alpha-cholesta-8,14,24-trien-3beta-ol. Lanosterol + 3 [Reduced NADPH---hemoprotein reductase] + 3 Oxygen <=> 4,4-Dimethyl-5alpha-cholesta-8,14,24-trien-3beta-ol + Formate + 3 [Oxidized NADPH---hemoprotein reductase] + 4 H2O (R05640, EC 1.14.14.154). Catalysed by sterol 14alpha-demethylase: 107896963, 107909508, 107941348, 107946187.
Step 6: 4,4-Dimethyl-5alpha-cholesta-8,14,24-trien-3beta-ol <=> 14-Demethyllanosterol. 14-Demethyllanosterol + NADP+ <=> 4,4-Dimethyl-5alpha-cholesta-8,14,24-trien-3beta-ol + NADPH + H+ (R05639, EC 1.3.1.70). Catalysed by Delta14-sterol reductase: 107905357, 107942121.
Step 7: 14-Demethyllanosterol <=> 4alpha-Methylzymosterol-4-carboxylate. Reaction R07509. No gene is listed for this step.
Step 8: 4alpha-Methylzymosterol-4-carboxylate <=> 3-Keto-4-methylzymosterol. Reaction R07494. No gene is listed for this step.
Step 9: 3-Keto-4-methylzymosterol <=> 4alpha-Methylzymosterol. Reaction R07495. No gene is listed for this step.
Step 10: 4alpha-Methylzymosterol <=> 4alpha-Carboxy-5alpha-cholesta-8,24-dien-3beta-ol. Reaction R12403. No gene is listed for this step.
Step 11: 4alpha-Carboxy-5alpha-cholesta-8,24-dien-3beta-ol <=> Zymosterone. Reaction R12404. No gene is listed for this step.
Step 12: Zymosterone <=> Zymosterol. Reaction R12405. No gene is listed for this step.
Step 13: Zymosterol <=> 5alpha-Cholest-8-en-3beta-ol. Zymosterol + NADPH + H+ <=> 5alpha-Cholest-8-en-3beta-ol + NADP+ (R07498, EC 1.3.1.72). Catalysed by Delta24-sterol reductase: 107913489, 107919941.
Step 14: 5alpha-Cholest-8-en-3beta-ol <=> Lathosterol. Lathosterol <=> 5alpha-Cholest-8-en-3beta-ol (R03353, EC 5.3.3.5). Catalysed by cholestenol Delta-isomerase: 107888454, 107888521.
Step 15: Lathosterol <=> 7-Dehydrocholesterol. Lathosterol + 2 Ferrocytochrome b5 + Oxygen + 2 H+ <=> 7-Dehydrocholesterol + 2 Ferricytochrome b5 + 2 H2O (R07215, EC 1.14.19.20). Catalysed by Delta7-sterol 5-desaturase: 107934227, 107953438.
Step 16: 7-Dehydrocholesterol <=> Cholesterol. Cholesterol + NAD+ <=> 7-Dehydrocholesterol + NADH + H+ (R01451, EC 1.3.1.21). Catalysed by 7-dehydrocholesterol reductase: 107925075, 107930432. Alternatively: Cholesterol + NADP+ <=> 7-Dehydrocholesterol + NADPH + H+ (R01456, EC 1.3.1.21). Catalysed by 7-dehydrocholesterol reductase: 107925075, 107930432.

Reaction sequence 96 (genes listed for only part of it):
Step 1: Malonyl-[acyl-carrier protein] <=> Malonyl-[acp] methyl ester. Reaction R09543. No gene is listed for this step.
Step 2: Malonyl-[acp] methyl ester <=> 3-Ketoglutaryl-[acp] methyl ester. Malonyl-[acp] methyl ester + Malonyl-[acyl-carrier protein] <=> 3-Ketoglutaryl-[acp] methyl ester + CO2 + Acyl-carrier protein (R10115, EC 2.3.1.179). Catalysed by 3-oxoacyl-[acyl-carrier-protein] synthase II: 107890264, 107892936, 107893372, 107901847, 107905871, 107911343, 107912619, 107924391, 107932880, 107942569, 107942640, 107946125, 107946916, 107961795, 107962139, 107962188, 121220007.
Step 3: 3-Ketoglutaryl-[acp] methyl ester <=> 3-Hydroxyglutaryl-[acp] methyl ester. 3-Ketoglutaryl-[acp] methyl ester + NADPH + H+ <=> 3-Hydroxyglutaryl-[acp] methyl ester + NADP+ (R10116, EC 1.1.1.100). Catalysed by 3-oxoacyl-[acyl-carrier protein] reductase: 107887677, 107888483, 107888492, 107898039, 107903899, 107909818, 107942853.
Step 4: 3-Hydroxyglutaryl-[acp] methyl ester <=> Enoylglutaryl-[acp] methyl ester. 3-Hydroxyglutaryl-[acp] methyl ester <=> Enoylglutaryl-[acp] methyl ester + H2O (R10117, EC 4.2.1.59). Catalysed by 3-hydroxyacyl-[acyl-carrier-protein] dehydratase: 107916016, 107950400, 107951686, 121222271.
Step 5: Enoylglutaryl-[acp] methyl ester <=> Glutaryl-[acp] methyl ester. Enoylglutaryl-[acp] methyl ester + NADPH + H+ <=> Glutaryl-[acp] methyl ester + NADP+ (R10118, EC 1.3.1.10). Catalysed by enoyl-[acyl-carrier protein] reductase I: 107898485, 107945393, 121204843, 121212651, 121216156, 121220156.
Step 6: Glutaryl-[acp] methyl ester <=> 3-Ketopimeloyl-[acp] methyl ester. Glutaryl-[acp] methyl ester + Malonyl-[acyl-carrier protein] <=> 3-Ketopimeloyl-[acp] methyl ester + CO2 + Acyl-carrier protein (R10119, EC 2.3.1.179). Catalysed by 3-oxoacyl-[acyl-carrier-protein] synthase II: 107890264, 107892936, 107893372, 107901847, 107905871, 107911343, 107912619, 107924391, 107932880, 107942569, 107942640, 107946125, 107946916, 107961795, 107962139, 107962188, 121220007.
Step 7: 3-Ketopimeloyl-[acp] methyl ester <=> 3-Hydroxypimeloyl-[acp] methyl ester. 3-Ketopimeloyl-[acp] methyl ester + NADPH + H+ <=> 3-Hydroxypimeloyl-[acp] methyl ester + NADP+ (R10120, EC 1.1.1.100). Catalysed by 3-oxoacyl-[acyl-carrier protein] reductase: 107887677, 107888483, 107888492, 107898039, 107903899, 107909818, 107942853.
Step 8: 3-Hydroxypimeloyl-[acp] methyl ester <=> Enoylpimeloyl-[acp] methyl ester. 3-Hydroxypimeloyl-[acp] methyl ester <=> Enoylpimeloyl-[acp] methyl ester + H2O (R10121, EC 4.2.1.59). Catalysed by 3-hydroxyacyl-[acyl-carrier-protein] dehydratase: 107916016, 107950400, 107951686, 121222271.
Step 9: Enoylpimeloyl-[acp] methyl ester <=> Pimeloyl-[acyl-carrier protein] methyl ester. Enoylpimeloyl-[acp] methyl ester + NADPH + H+ <=> Pimeloyl-[acyl-carrier protein] methyl ester + NADP+ (R10122, EC 1.3.1.10). Catalysed by enoyl-[acyl-carrier protein] reductase I: 107898485, 107945393, 121204843, 121212651, 121216156, 121220156.
Step 10: Pimeloyl-[acyl-carrier protein] methyl ester <=> Pimeloyl-[acyl-carrier protein]. Reaction R09725. No gene is listed for this step.

Reaction sequence 97 (genes listed for only part of it):
Step 1: L-Glutamyl-tRNA(Glu) <=> (S)-4-Amino-5-oxopentanoate. Reaction R04109 (107905198, 107917935, 107922393, 107957857), as in step 2 of reaction sequence 19.
Step 2: (S)-4-Amino-5-oxopentanoate <=> 5-Aminolevulinate. Reaction R02272 (107886228, 107926284, 107949601, 107953580, 121215506), as in step 3 of reaction sequence 19.
Step 3: 5-Aminolevulinate <=> Porphobilinogen. Reaction R00036 (107905017, 107924253), as in step 4 of reaction sequence 19.
Step 4: Porphobilinogen <=> Hydroxymethylbilane. Reaction R00084 (107886892, 107898868, 107909031), as in step 5 of reaction sequence 19.
Step 5: Hydroxymethylbilane <=> Uroporphyrinogen III. Reaction R03165 (107940688, 107958097), as in step 6 of reaction sequence 19.
Step 6: Uroporphyrinogen III <=> Coproporphyrinogen III. Reaction R03197 (107897251, 107898607, 107904438, 107904738, 107918050), as in step 7 of reaction sequence 19.
Step 7: Coproporphyrinogen III <=> Coproporphyrin III. Coproporphyrinogen III + 3 Oxygen <=> Coproporphyrin III + 3 Hydrogen peroxide (R04178, EC 1.3.3.15). Catalysed by protoporphyrinogen/coproporphyrinogen III oxidase: 107899705, 107912235, 107924477, 107957004.
Step 8: Coproporphyrin III <=> Fe-coproporphyrin III. Fe-coproporphyrin III + 2 H+ <=> Coproporphyrin III + Fe2+ (R11329, EC 4.99.1.9). Catalysed by protoporphyrin/coproporphyrin ferrochelatase: 107890717, 107902821, 107910123, 107913582, 107932864, 107937658, 107941132, 107956281, 121204799.
Step 9: Fe-coproporphyrin III <=> Heme. Reaction R11522. No gene is listed for this step.

Reaction sequence 98 (genes listed for only part of it):
Step 1: UDP-N-acetyl-alpha-D-glucosamine <=> UDP-3-O-(3-hydroxytetradecanoyl)-N-acetylglucosamine. (3R)-3-Hydroxytetradecanoyl-[acyl-carrier protein] + UDP-N-acetyl-alpha-D-glucosamine <=> Acyl-carrier protein + UDP-3-O-(3-hydroxytetradecanoyl)-N-acetylglucosamine (R04567, EC 2.3.1.129). Catalysed by UDP-N-acetylglucosamine acyltransferase: 107901128, 107962762.
Step 2: UDP-3-O-(3-hydroxytetradecanoyl)-N-acetylglucosamine <=> UDP-3-O-(3-hydroxytetradecanoyl)-D-glucosamine. UDP-3-O-(3-hydroxytetradecanoyl)-N-acetylglucosamine + H2O <=> UDP-3-O-(3-hydroxytetradecanoyl)-D-glucosamine + Acetate (R04587, EC 3.5.1.108). Catalysed by UDP-3-O-[3-hydroxymyristoyl] N-acetylglucosamine deacetylase: 107903629, 107909287, 107915281, 107915356, 107920734, 107922330, 107954427.
Step 3: UDP-3-O-(3-hydroxytetradecanoyl)-D-glucosamine <=> UDP-2,3-bis(3-hydroxytetradecanoyl)glucosamine. UDP-3-O-(3-hydroxytetradecanoyl)-D-glucosamine + (3R)-3-Hydroxytetradecanoyl-[acyl-carrier protein] <=> UDP-2,3-bis(3-hydroxytetradecanoyl)glucosamine + Acyl-carrier protein (R04550, EC 2.3.1.191). Catalysed by UDP-3-O-[3-hydroxymyristoyl] glucosamine N-acyltransferase: 107901924, 107961955.
Step 4: UDP-2,3-bis(3-hydroxytetradecanoyl)glucosamine <=> Lipid X. Reaction R04549. No gene is listed for this step.
Step 5: UDP-2,3-bis(3-hydroxytetradecanoyl)glucosamine + Lipid X <=> Lipid A disaccharide. UDP-2,3-bis(3-hydroxytetradecanoyl)glucosamine + Lipid X <=> UDP + Lipid A disaccharide (R04606, EC 2.4.1.182). Catalysed by lipid-A-disaccharide synthase: 107955723, 121231802.
Step 6: Lipid A disaccharide <=> 2,3,2'3'-Tetrakis(3-hydroxytetradecanoyl)-D-glucosaminyl-1,6-beta-D-glucosamine 1,4'-bisphosphate. ATP + Lipid A disaccharide <=> ADP + 2,3,2'3'-Tetrakis(3-hydroxytetradecanoyl)-D-glucosaminyl-1,6-beta-D-glucosamine 1,4'-bisphosphate (R04657, EC 2.7.1.130). Catalysed by tetraacyldisaccharide 4'-kinase: 107916670, 107922400.
Step 7: 2,3,2'3'-Tetrakis(3-hydroxytetradecanoyl)-D-glucosaminyl-1,6-beta-D-glucosamine 1,4'-bisphosphate <=> 3-Deoxy-D-manno-octulosonyl-lipid IV(A). 2,3,2'3'-Tetrakis(3-hydroxytetradecanoyl)-D-glucosaminyl-1,6-beta-D-glucosamine 1,4'-bisphosphate + CMP-3-deoxy-D-manno-octulosonate <=> 3-Deoxy-D-manno-octulosonyl-lipid IV(A) + CMP (R04658, EC 2.4.99.12). Catalysed by 3-deoxy-D-manno-octulosonic-acid transferase: 107899520, 107948393.
Step 8: 3-Deoxy-D-manno-octulosonyl-lipid IV(A) <=> KDO2-lipid IVA. 3-Deoxy-D-manno-octulosonyl-lipid IV(A) + CMP-3-deoxy-D-manno-octulosonate <=> KDO2-lipid IVA + CMP (R05074, EC 2.4.99.13). Catalysed by 3-deoxy-D-manno-octulosonic-acid transferase: 107899520, 107948393.
Step 9: KDO2-lipid IVA <=> Lauroyl-KDO2-lipid IV(A). Reaction R05146. No gene is listed for this step.
Step 10: Lauroyl-KDO2-lipid IV(A) <=> KDO2-lipid A. Reaction R05075. No gene is listed for this step.

Reaction sequence 99 (genes listed for only part of it):
Step 1: 1-Phosphatidyl-D-myo-inositol <=> (GlcNAc)1 (Ino-P)1. UDP-N-acetyl-D-glucosamine + 1-Phosphatidyl-D-myo-inositol <=> UDP + G00143 (R05916, EC 2.4.1.198). Catalysed by phosphatidylinositol N-acetylglucosaminyltransferase subunit A: 107927113, 107963897; phosphatidylinositol N-acetylglucosaminyltransferase subunit H: 107937815, 107939591; phosphatidylinositol N-acetylglucosaminyltransferase subunit Q: 107935210; phosphatidylinositol N-acetylglucosaminyltransferase subunit P: 107933559; dolichol phosphate-mannose biosynthesis regulatory protein: 107933589.
Step 2: (GlcNAc)1 (Ino-P)1 <=> (GlcN)1 (Ino-P)1. G00143 + H2O <=> G00144 + Acetate (R05917, EC 3.5.1.89). Catalysed by N-acetylglucosaminylphosphatidylinositol deacetylase: 107959467, 107959595.
Step 3: (GlcN)1 (Ino-P)1 <=> (GlcN)1 (Ino(acyl)-P)1. Reaction R05918. No gene is listed for this step.
Step 4: (GlcN)1 (Ino(acyl)-P)1 <=> (GlcN)1 (Ino(acyl)-P)1 (Man)1. Dolichyl phosphate D-mannose + G00145 <=> Dolichyl phosphate + G00146 (R05919, EC 2.4.1.-). Catalysed by GPI mannosyltransferase 1 subunit M: 107936803, 121232115; GPI mannosyltransferase 1 subunit X: 107946762.
Step 5: (GlcN)1 (Ino(acyl)-P)1 (Man)1 <=> (GlcN)1 (Ino(acyl)-P)1 (Man)2. G00146 + Dolichyl phosphate D-mannose <=> G13128 + Dolichyl phosphate (R12350, EC 2.4.1.-). Catalysed by GPI mannosyltransferase 2: 107925072, 107930443.
Step 6: (GlcN)1 (Ino(acyl)-P)1 (Man)2 <=> (GlcN)1 (Ino(acyl)-P)1 (Man)2 (EtN)1 (P)1. Reaction R12351. No gene is listed for this step.
Step 7: (GlcN)1 (Ino(acyl)-P)1 (Man)2 (EtN)1 (P)1 <=> (GlcN)1 (Ino(acyl)-P)1 (Man)3 (EtN)1 (P)1. Dolichyl phosphate D-mannose + G00148 <=> Dolichyl phosphate + G00149 (R05922, EC 2.4.1.-). Catalysed by GPI mannosyltransferase 3: 107901028, 107962185.
Step 8: (GlcN)1 (Ino(acyl)-P)1 (Man)3 (EtN)1 (P)1 <=> (GlcN)1 (Ino(acyl)-P)1 (Man)3 (EtN)2 (P)2. Phosphatidylethanolamine + G00149 <=> 1,2-Diacyl-sn-glycerol + G13044 (R08107, EC 2.7.-.-). Catalysed by GPI ethanolamine phosphate transferase 2/3 subunit F: 107906399; GPI ethanolamine phosphate transferase 3 subunit O: 107918195.
Step 9: (GlcN)1 (Ino(acyl)-P)1 (Man)3 (EtN)2 (P)2 <=> (GlcN)1 (Ino(acyl)-P)1 (Man)3 (EtN)3 (P)3. Phosphatidylethanolamine + G13044 <=> 1,2-Diacyl-sn-glycerol + G13152 (R12702, EC 2.7.-.-). Catalysed by GPI ethanolamine phosphate transferase 2/3 subunit F: 107906399.

Reaction sequence 100 (genes listed for only part of it):
Step 1: L-Glutamyl-tRNA(Glu) <=> (S)-4-Amino-5-oxopentanoate. Reaction R04109 (107905198, 107917935, 107922393, 107957857), as in step 2 of reaction sequence 19.
Step 2: (S)-4-Amino-5-oxopentanoate <=> 5-Aminolevulinate. Reaction R02272 (107886228, 107926284, 107949601, 107953580, 121215506), as in step 3 of reaction sequence 19.
Step 3: 5-Aminolevulinate <=> Porphobilinogen. Reaction R00036 (107905017, 107924253), as in step 4 of reaction sequence 19.
Step 4: Porphobilinogen <=> Hydroxymethylbilane. Reaction R00084 (107886892, 107898868, 107909031), as in step 5 of reaction sequence 19.
Step 5: Hydroxymethylbilane <=> Uroporphyrinogen III. Reaction R03165 (107940688, 107958097), as in step 6 of reaction sequence 19.
Step 6: Uroporphyrinogen III <=> Precorrin 2. 2 S-Adenosyl-L-methionine + Uroporphyrinogen III <=> 2 S-Adenosyl-L-homocysteine + Precorrin 2 (R03194, EC 2.1.1.107). Catalysed by uroporphyrin-III C-methyltransferase: 107916337, 121208609.
Step 7: Precorrin 2 <=> Sirohydrochlorin. Reaction R03947. No gene is listed for this step.
Step 8: Sirohydrochlorin <=> Siroheme. Siroheme + 2 H+ <=> Fe2+ + Sirohydrochlorin (R02864, EC 4.99.1.4). Catalysed by sirohydrochlorin ferrochelatase: 107926385, 107938765.

Reaction sequence 101 (genes listed for only part of it):
Step 1: AMP <=> IMP. AMP + H2O <=> IMP + Ammonia (R00181, EC 3.5.4.6). Catalysed by AMP deaminase: 107890950, 107899548, 107922389, 107937074, 107943763, 107948947.
Step 2: IMP <=> Inosine. IMP + H2O <=> Inosine + Orthophosphate (R01126, EC 3.1.3.5). Catalysed by 5'/3'-nucleotidase: 107888860, 107891934, 107891936, 107897011, 107897726, 107901102, 107916387, 107933625, 107937248, 121208598.
Step 3: From the substrate of step 1: AMP <=> Adenosine. AMP + H2O <=> Adenosine + Orthophosphate (R00183, EC 3.1.3.5). Catalysed by 5'/3'-nucleotidase: 107888860, 107891934, 107891936, 107897011, 107897726, 107901102, 107916387, 107933625, 107937248, 121208598.
Step 4: Adenosine <=> Inosine. Reaction R01560. No gene is listed for this step.
Step 5: Inosine <=> Hypoxanthine. Reaction R01863. No gene is listed for this step.
Step 6: Hypoxanthine <=> Xanthine. Hypoxanthine + NAD+ + H2O <=> Xanthine + NADH + H+ (R01768, EC 1.17.1.4). Catalysed by xanthine dehydrogenase/oxidase: 107889340, 107891396. Alternatively: Hypoxanthine + Oxygen + H2O <=> Xanthine + Hydrogen peroxide (R01769, EC 1.17.3.2). Catalysed by xanthine dehydrogenase/oxidase: 107889340, 107891396.
Step 7: Xanthine <=> Urate. Xanthine + NAD+ + H2O <=> Urate + NADH + H+ (R02103, EC 1.17.1.4). Catalysed by xanthine dehydrogenase/oxidase: 107889340, 107891396. Alternatively: Xanthine + H2O + Oxygen <=> Urate + Hydrogen peroxide (R02107, EC 1.17.3.2). Catalysed by xanthine dehydrogenase/oxidase: 107889340, 107891396.

Reaction sequence 102 (genes listed for only part of it):
Step 1: 4-Hydroxybenzoate + all-trans-Polyprenyl diphosphate <=> 4-Hydroxy-3-polyprenylbenzoate. all-trans-Polyprenyl diphosphate + 4-Hydroxybenzoate <=> 4-Hydroxy-3-polyprenylbenzoate + Diphosphate (R05000, EC 2.5.1.39). Catalysed by 4-hydroxybenzoate polyprenyltransferase: 107932616, 107937599, 107946115, 107947569, 121210941.
Step 2: 4-Hydroxy-3-polyprenylbenzoate <=> 3,4-Dihydroxy-5-polyprenylbenzoate. 4-Hydroxy-3-polyprenylbenzoate + 2 Reduced [2Fe-2S] ferredoxin + Oxygen + 2 H+ <=> 3,4-Dihydroxy-5-polyprenylbenzoate + 2 Oxidized [2Fe-2S] ferredoxin + H2O (R08770, EC 1.14.15.45). Catalysed by 4-hydroxy-3-polyprenylbenzoate 5-hydroxylase / 2-methoxy-6-polyprenylphenol 4-hydroxylase: 107890577, 107942321.
Step 3: 3,4-Dihydroxy-5-polyprenylbenzoate <=> 3-Methoxy-4-hydroxy-5-polyprenylbenzoate. 3,4-Dihydroxy-5-polyprenylbenzoate + S-Adenosyl-L-methionine <=> 3-Methoxy-4-hydroxy-5-polyprenylbenzoate + S-Adenosyl-L-homocysteine (R08771, EC 2.1.1.114). Catalysed by polyprenyldihydroxybenzoate methyltransferase / 3-demethylubiquinol 3-O-methyltransferase: 107922391, 107925417.
Step 4: 3-Methoxy-4-hydroxy-5-polyprenylbenzoate <=> 2-Polyprenyl-6-methoxyphenol. 3-Methoxy-4-hydroxy-5-polyprenylbenzoate <=> 2-Polyprenyl-6-methoxyphenol + CO2 (R08772, EC 4.1.1.130). Catalysed by 4-hydroxy-3-methoxy-5-polyprenylbenzoate decarboxylase: 107887417, 107910146.
Step 5: 2-Polyprenyl-6-methoxyphenol <=> 2-Methoxy-6-all-trans-polyprenyl-1,4-benzoquinol. 2-Polyprenyl-6-methoxyphenol + 2 Reduced [2Fe-2S] ferredoxin + Oxygen + 2 H+ <=> 2-Methoxy-6-all-trans-polyprenyl-1,4-benzoquinol + 2 Oxidized [2Fe-2S] ferredoxin + H2O (R13426, EC 1.14.15.46). Catalysed by 4-hydroxy-3-polyprenylbenzoate 5-hydroxylase / 2-methoxy-6-polyprenylphenol 4-hydroxylase: 107890577, 107942321.
Step 6: 2-Methoxy-6-all-trans-polyprenyl-1,4-benzoquinol <=> 5-Methoxy-2-methyl-3-(all-trans-polyprenyl)benzene-1,4-diol. S-Adenosyl-L-methionine + 2-Methoxy-6-all-trans-polyprenyl-1,4-benzoquinol <=> S-Adenosyl-L-homocysteine + 5-Methoxy-2-methyl-3-(all-trans-polyprenyl)benzene-1,4-diol (R09737, EC 2.1.1.201). Catalysed by 2-methoxy-6-polyprenyl-1,4-benzoquinol methylase: 107918259, 107926104.
Step 7: 5-Methoxy-2-methyl-3-(all-trans-polyprenyl)benzene-1,4-diol => 2-Polyprenyl-3-methyl-6-methoxy-1,4-benzoquinone. Reaction R13456. No gene is listed for this step.
Step 8: 2-Polyprenyl-3-methyl-6-methoxy-1,4-benzoquinone <=> 2-Polyprenyl-3-methyl-5-hydroxy-6-methoxy-1,4-benzoquinone. Reaction R13408. No gene is listed for this step.
Step 9: 2-Polyprenyl-3-methyl-5-hydroxy-6-methoxy-1,4-benzoquinone <=> Ubiquinone. 2-Polyprenyl-3-methyl-5-hydroxy-6-methoxy-1,4-benzoquinone + S-Adenosyl-L-methionine <=> Ubiquinone + S-Adenosyl-L-homocysteine (R08781, EC 2.1.1.64). Catalysed by polyprenyldihydroxybenzoate methyltransferase / 3-demethylubiquinol 3-O-methyltransferase: 107922391, 107925417.

Reaction sequence 103:
Step 1: Propanoyl-CoA <=> Propenoyl-CoA. Propanoyl-CoA + Oxygen <=> Propenoyl-CoA + Hydrogen peroxide (R12356, EC 1.3.3.6). Catalysed by acyl-CoA oxidase: 107886061, 107890640, 107890952, 107893796, 107896523, 107897986, 107908239, 107912210, 107913657, 107924286, 107933091, 107938469, 107938470, 107943912, 107946128, 107946185, 121202788.
Step 2: Propenoyl-CoA <=> 3-Hydroxypropionyl-CoA. 3-Hydroxypropionyl-CoA <=> Propenoyl-CoA + H2O (R03045, EC 4.2.1.17). Catalysed by enoyl-CoA hydratase: 107910232, 107952046, 121213727.
Step 3: 3-Hydroxypropionyl-CoA <=> 3-Hydroxypropanoate. 3-Hydroxypropanoate + CoA <=> 3-Hydroxypropionyl-CoA + H2O (R03158, EC 3.1.2.4). Catalysed by 3-hydroxyisobutyryl-CoA hydrolase: 107893306, 107906823, 107911884, 107912542, 107912664, 107924012, 107924736, 107930866, 107932086, 107933011, 107946096, 107953737, 107958985, 121219260.
Step 4: 3-Hydroxypropanoate <=> 3-Oxopropanoate. 3-Hydroxypropanoate + NAD+ <=> 3-Oxopropanoate + NADH + H+ (R01608, EC 1.1.1.59). Catalysed by 3-hydroxyisobutyrate/3-hydroxypropionate dehydrogenase: 107910663, 121217706.
Step 5: 3-Oxopropanoate <=> Acetyl-CoA. 3-Oxopropanoate + CoA + NAD+ <=> Acetyl-CoA + CO2 + NADH + H+ (R00705, EC 1.2.1.18, 1.2.1.27). Catalysed by malonate-semialdehyde dehydrogenase (acetylating) / methylmalonate-semialdehyde dehydrogenase: 107886996, 107886997, 107908919, 107908920, 107914353, 121202963. Alternatively: 3-Oxopropanoate + CoA + NADP+ <=> Acetyl-CoA + CO2 + NADPH + H+ (R00706, EC 1.2.1.18). Catalysed by malonate-semialdehyde dehydrogenase (acetylating) / methylmalonate-semialdehyde dehydrogenase: 107886996, 107886997, 107908919, 107908920, 107914353, 121202963.

Reaction sequence 104 (genes listed for only part of it):
Step 1: Xanthine <=> Urate. Reaction R02103 (107889340, 107891396), as in step 7 of reaction sequence 101. Alternatively: Reaction R02107 (107889340, 107891396), as in step 7 of reaction sequence 101.
Step 2: Urate <=> 5-Hydroxyisourate. Urate + Oxygen + H2O <=> 5-Hydroxyisourate + Hydrogen peroxide (R02106, EC 1.7.3.3). Catalysed by urate oxidase: 107927605, 107943104.
Step 3: 5-Hydroxyisourate <=> 5-Hydroxy-2-oxo-4-ureido-2,5-dihydro-1H-imidazole-5-carboxylate. 5-Hydroxyisourate + H2O <=> 5-Hydroxy-2-oxo-4-ureido-2,5-dihydro-1H-imidazole-5-carboxylate (R06601, EC 3.5.2.17). Catalysed by 5-hydroxyisourate hydrolase / 2-oxo-4-hydroxy-4-carboxy-5-ureidoimidazoline decarboxylase: 121230767.
Step 4: 5-Hydroxy-2-oxo-4-ureido-2,5-dihydro-1H-imidazole-5-carboxylate <=> (S)-Allantoin. 5-Hydroxy-2-oxo-4-ureido-2,5-dihydro-1H-imidazole-5-carboxylate <=> (S)-Allantoin + CO2 (R06604, EC 4.1.1.97). Catalysed by 5-hydroxyisourate hydrolase / 2-oxo-4-hydroxy-4-carboxy-5-ureidoimidazoline decarboxylase: 121230767.
Step 5: (S)-Allantoin <=> Allantoate. (S)-Allantoin + H2O <=> Allantoate (R02425, EC 3.5.2.5). Catalysed by allantoinase: 107924881, 107937736.
Step 6: Allantoate <=> Urea. Reaction R02422. No gene is listed for this step.

Reaction sequence 105 (genes listed for only part of it):
Step 1: Ammonia <=> L-Glutamine. ATP + L-Glutamate + Ammonia <=> ADP + Orthophosphate + L-Glutamine (R00253, EC 6.3.1.2). Catalysed by glutamine synthetase: 107890600, 107895357, 107898859, 107900114, 107912890, 107918985, 107927707, 107928854, 107935182, 107947371, 107954816, 107957078, 107962250, 121228224.
Step 2: L-Glutamine <=> Carbamoyl phosphate. 2 ATP + L-Glutamine + HCO3- + H2O <=> 2 ADP + Orthophosphate + L-Glutamate + Carbamoyl phosphate (R00575, EC 6.3.5.5). Catalysed by carbamoyl-phosphate synthase large subunit: 107917754, 107939191; carbamoyl-phosphate synthase small subunit: 107890357, 107899531, 107911660, 107913712.
Step 3: Carbamoyl phosphate <=> L-Citrulline. Reaction R01398 (107905438, 107943527), as in step 1 of reaction sequence 80.
Step 4: L-Citrulline <=> N-(L-Arginino)succinate. Reaction R01954 (107941042, 107949646), as in step 2 of reaction sequence 80.
Step 5: N-(L-Arginino)succinate <=> L-Arginine. Reaction R01086 (107917934, 107922428), as in step 3 of reaction sequence 80.
Step 6: L-Arginine <=> CO2 + Ammonia. Reaction R13308. No gene is listed for this step.

Reaction sequence 106 (genes listed for only part of it):
Step 1: D-Glucose 1-phosphate <=> UDP-glucose. Reaction R00289 (107891001, 107895238, 107912877, 107913328, 107916979, 121204914, 107897588, 107938693, 107939552, 107949516, 107931841, 121207899), as in step 1 of reaction sequence 49.
Step 2: UDP-glucose <=> UDP-glucuronate. Reaction R00286 (107887357, 107893665, 107910136, 107911831, 107918803, 107920024, 107923962, 107924458, 107943824, 107945457, 107946386, 107947049, 107953472), as in step 1 of reaction sequence 81.
Step 3: UDP-glucuronate <=> beta-D-Glucuronoside. Reaction R01383. No gene is listed for this step.
Step 4: beta-D-Glucuronoside <=> D-Glucuronate. Reaction R01478. No gene is listed for this step.
Step 5: D-Glucuronate <=> L-Gulonate. L-Gulonate + NADP+ <=> D-Glucuronate + NADPH + H+ (R01481, EC 1.1.1.2). Catalysed by alcohol dehydrogenase (NADP+): 107887466, 107888723, 107888724, 107889639, 107892865, 107898840, 107899336, 107899337, 107899341, 107899342, 107909982, 107910674, 107938746, 107940476, 107940477, 107946322, 107948914, 107948915, 107959341, 121209557.
Step 6: L-Gulonate <=> L-Gulono-1,4-lactone. Reaction R02933. No gene is listed for this step.

Name of this pathway: Metabolic pathways - Gossypium hirsutum (upland cotton)
KEGG pathway ghi01100
